# Selenocompound metabolism - Leptolyngbya sp. IPPAS B-1204
KEGG pathway lepi00450
Organism: Leptolyngbya sp. IPPAS B-1204 (Prokaryotes > Bacteria > Cyanobacteriota > Leptolyngbya)
Genes are placed on KEGG's reference pathway by orthology. The organism may not use every step.
Only part of this genome's gene assignments is listed here.
Class: Metabolism > Metabolism of other amino acids

[Reactions]
* L-Selenocysteine => L-Alanine + Hydrogen selenide. L-Selenocysteine + Reduced acceptor <=> Hydrogen selenide + L-Alanine + Acceptor (R03599, EC 4.4.1.16). Catalysed by cysteine desulfurase / selenocysteine lyase: EDM05_025635.
* L-Selenomethionine => Selenomethionyl-tRNA(Met). ATP + L-Selenomethionine + tRNA(Met) <=> AMP + Diphosphate + Selenomethionyl-tRNA(Met) (R04773, EC 6.1.1.10). Catalysed by methionyl-tRNA synthetase: metG (EDM05_60440).
